Pathway: Arginine biosynthesis - Corallococcus macrosporus DSM 14697
KEGG pathway mmas00220
Organism: Corallococcus macrosporus DSM 14697 (Prokaryotes > Bacteria > Myxococcota > Corallococcus)
Genes are placed on KEGG's reference pathway by orthology. The organism may not use every step.
Class: Metabolism > Amino acid metabolism

[Arginine biosynthesis, glutamate => acetylcitrulline => arginine (module M00845, partly present)]
1) L-Glutamate => N-Acetyl-L-glutamate. Reaction R00259. No gene is listed for this step.
2) N-Acetyl-L-glutamate => N-Acetyl-L-glutamate 5-phosphate. ATP + N-Acetyl-L-glutamate <=> ADP + N-Acetyl-L-glutamate 5-phosphate (R02649, EC 2.7.2.8). Catalysed by acetylglutamate kinase: MYMAC_004987.
3) N-Acetyl-L-glutamate 5-phosphate => N-Acetyl-L-glutamate 5-semialdehyde. Reaction R03443. No gene is listed for this step.
4) N-Acetyl-L-glutamate 5-semialdehyde => N-Acetylornithine. N-Acetylornithine + 2-Oxoglutarate <=> N-Acetyl-L-glutamate 5-semialdehyde + L-Glutamate (R02283, EC 2.6.1.11). Catalysed by acetylornithine/N-succinyldiaminopimelate aminotransferase: MYMAC_002962, MYMAC_005246.
5) N-Acetylornithine + Carbamoyl phosphate => N-Acetyl-L-citrulline. Carbamoyl phosphate + N-Acetylornithine <=> Orthophosphate + N-Acetyl-L-citrulline (R07245, EC 2.1.3.9). Catalysed by N-acetylornithine carbamoyltransferase: MYMAC_004986.
6) N-Acetyl-L-citrulline => L-Citrulline. N-Acetyl-L-citrulline + H2O <=> Acetate + L-Citrulline (R09107, EC 3.5.1.16). Catalysed by acetylornithine deacetylase: MYMAC_001036, MYMAC_004988.
7) L-Citrulline + L-Aspartate => N-(L-Arginino)succinate. ATP + L-Citrulline + L-Aspartate <=> AMP + Diphosphate + N-(L-Arginino)succinate (R01954, EC 6.3.4.5). Catalysed by argininosuccinate synthase: MYMAC_004990.
8) N-(L-Arginino)succinate => L-Arginine + Fumarate. N-(L-Arginino)succinate <=> Fumarate + L-Arginine (R01086, EC 4.3.2.1). Catalysed by argininosuccinate lyase: MYMAC_004989.

[Ornithine-ammonia cycle (module M00978, partly present)]
1) Ammonia => L-Glutamine. ATP + L-Glutamate + Ammonia <=> ADP + Orthophosphate + L-Glutamine (R00253, EC 6.3.1.2). Catalysed by glutamine synthetase: MYMAC_000935, MYMAC_005425.
2) L-Glutamine => Carbamoyl phosphate. 2 ATP + L-Glutamine + HCO3- + H2O <=> 2 ADP + Orthophosphate + L-Glutamate + Carbamoyl phosphate (R00575, EC 6.3.5.5). Catalysed by carbamoyl-phosphate synthase large subunit: MYMAC_003341; carbamoyl-phosphate synthase small subunit: MYMAC_003454.
3) Carbamoyl phosphate => L-Citrulline. Reaction R01398. No gene is listed for this step.
4) L-Citrulline => N-(L-Arginino)succinate. Reaction R01954 (MYMAC_004990), as in step 7 of module M00845.
5) N-(L-Arginino)succinate => L-Arginine. Reaction R01086 (MYMAC_004989), as in step 8 of module M00845.
6) L-Arginine => CO2 + Ammonia. L-Arginine + 2 H2O <=> L-Ornithine + CO2 + 2 Ammonia (R13308, EC 3.5.3.27). Catalysed by arginine dihydrolase: MYMAC_006594.

[Further reactions]
  N-Acetylornithine => L-Ornithine. N-Acetylornithine + H2O <=> Acetate + L-Ornithine (R00669, EC 3.5.1.16). Catalysed by acetylornithine deacetylase: MYMAC_001036, MYMAC_004988.
  LysW-L-glutamyl 5-phosphate => LysW-L-glutamate 5-semialdehyde. LysW-L-glutamyl 5-phosphate + NADPH + H+ <=> LysW-L-glutamate 5-semialdehyde + NADP+ + Orthophosphate (R10931, EC 1.2.1.106). Catalysed by [amino group carrier protein]-6-phospho-L-2-aminoadipate/5-phospho-L-glutamate reductase: MYMAC_004992.
  L-Glutamate <=> Ammonia. L-Glutamate + NAD+ + H2O <=> 2-Oxoglutarate + Ammonia + NADH + H+ (R00243, EC 1.4.1.3). Catalysed by glutamate dehydrogenase (NAD(P)+): MYMAC_005652, MYMAC_004250.
  L-Glutamate <=> Ammonia. L-Glutamate + NADP+ + H2O <=> 2-Oxoglutarate + Ammonia + NADPH + H+ (R00248, EC 1.4.1.3). Catalysed by glutamate dehydrogenase (NAD(P)+): MYMAC_005652, MYMAC_004250.
  L-Arginine <=> L-Citrulline. L-Arginine + H2O <=> L-Citrulline + Ammonia (R00552, EC 3.5.3.6). Catalysed by arginine deiminase: MYMAC_004315.
  L-Glutamine => Ammonia. L-Glutamine + H2O <=> L-Glutamate + Ammonia (R00256, EC 6.3.5.5). Catalysed by carbamoyl-phosphate synthase large subunit: MYMAC_003341; carbamoyl-phosphate synthase small subunit: MYMAC_003454.
  Urea => Ammonia + HCO3-. Urea + 2 H2O <=> HCO3- + 2 Ammonia (R13420, EC 3.5.1.5). Catalysed by urease subunit alpha: MYMAC_000855; urease subunit gamma/beta: MYMAC_000856.
  2-Oxoglutarate => L-Glutamate. L-Alanine + 2-Oxoglutarate <=> Pyruvate + L-Glutamate (R00258, EC 2.6.1.2). Catalysed by alanine-synthesizing transaminase: MYMAC_001263.
  2-Oxoglutarate => L-Glutamate. L-Aspartate + 2-Oxoglutarate <=> Oxaloacetate + L-Glutamate (R00355, EC 2.6.1.1). Catalysed by aspartate aminotransferase: MYMAC_003338, MYMAC_000545.
